A KEGG organism pathway
Organism: Tabrizicola piscis (Prokaryotes > Bacteria > Alphaproteobacteria > Tabrizicola) (part 1 of 3)
The steps and any description are KEGG's general ones. This genome's genes are matched to them by orthology.

## Reaction sequence 1
1. Pyruvate <=> (S)-2-Acetolactate. (S)-2-Acetolactate + CO2 <=> 2 Pyruvate (R00226, EC 2.2.1.6). Catalysed by acetolactate synthase I/II/III large subunit: EI545_01060, EI545_02745, EI545_07475, EI545_11955; acetolactate synthase I/III small subunit: ilvN (EI545_01075).
2. (S)-2-Acetolactate <=> 3-Hydroxy-3-methyl-2-oxobutanoic acid (R05071, EC 1.1.1.86). Catalysed by ketol-acid reductoisomerase: ilvC (EI545_02530).
3. 3-Hydroxy-3-methyl-2-oxobutanoic acid <=> (R)-2,3-Dihydroxy-3-methylbutanoate. (R)-2,3-Dihydroxy-3-methylbutanoate + NADP+ <=> 3-Hydroxy-3-methyl-2-oxobutanoic acid + NADPH + H+ (R04440, EC 1.1.1.86). Catalysed by ketol-acid reductoisomerase: ilvC.
* Alternative to steps 2-3: (S)-2-Acetolactate => (R)-2,3-Dihydroxy-3-methylbutanoate. (R)-2,3-Dihydroxy-3-methylbutanoate + NADP+ <=> (S)-2-Acetolactate + NADPH + H+ (R04439, EC 1.1.1.86). Catalysed by ketol-acid reductoisomerase: ilvC.
4. (R)-2,3-Dihydroxy-3-methylbutanoate <=> 3-Methyl-2-oxobutanoic acid. (R)-2,3-Dihydroxy-3-methylbutanoate <=> 3-Methyl-2-oxobutanoic acid + H2O (R04441, EC 4.2.1.9). Catalysed by dihydroxy-acid dehydratase: ilvD (EI545_09165).
5. 3-Methyl-2-oxobutanoic acid <=> L-Valine. L-Valine + 2-Oxoglutarate <=> 3-Methyl-2-oxobutanoic acid + L-Glutamate (R01214, EC 2.6.1.42). Catalysed by branched-chain amino acid aminotransferase: EI545_10275, EI545_10730.
6. New starting compound: 2-Oxobutanoate <=> (S)-2-Aceto-2-hydroxybutanoate. Pyruvate + 2-Oxobutanoate <=> (S)-2-Aceto-2-hydroxybutanoate + CO2 (R08648, EC 2.2.1.6). Catalysed by acetolactate synthase I/II/III large subunit: EI545_01060, EI545_02745, EI545_07475, EI545_11955; acetolactate synthase I/III small subunit: ilvN.
7. (S)-2-Aceto-2-hydroxybutanoate <=> (R)-3-Hydroxy-3-methyl-2-oxopentanoate (R05069, EC 1.1.1.86). Catalysed by ketol-acid reductoisomerase: ilvC.
8. (R)-3-Hydroxy-3-methyl-2-oxopentanoate <=> (R)-2,3-Dihydroxy-3-methylpentanoate. (R)-2,3-Dihydroxy-3-methylpentanoate + NADP+ <=> (R)-3-Hydroxy-3-methyl-2-oxopentanoate + NADPH + H+ (R05068, EC 1.1.1.86). Catalysed by ketol-acid reductoisomerase: ilvC.
9. (R)-2,3-Dihydroxy-3-methylpentanoate <=> (S)-3-Methyl-2-oxopentanoic acid. (R)-2,3-Dihydroxy-3-methylpentanoate <=> (S)-3-Methyl-2-oxopentanoic acid + H2O (R05070, EC 4.2.1.9). Catalysed by dihydroxy-acid dehydratase: ilvD.
10. (S)-3-Methyl-2-oxopentanoic acid <=> L-Isoleucine. L-Isoleucine + 2-Oxoglutarate <=> (S)-3-Methyl-2-oxopentanoic acid + L-Glutamate (R02199, EC 2.6.1.42). Catalysed by branched-chain amino acid aminotransferase: EI545_10275, EI545_10730.

## Reaction sequence 2
1. D-Glyceraldehyde 3-phosphate + Pyruvate <=> 1-Deoxy-D-xylulose 5-phosphate. Pyruvate + D-Glyceraldehyde 3-phosphate <=> 1-Deoxy-D-xylulose 5-phosphate + CO2 (R05636, EC 2.2.1.7). Catalysed by 1-deoxy-D-xylulose-5-phosphate synthase: dxs (EI545_10235), dxs (EI545_18990).
2. 1-Deoxy-D-xylulose 5-phosphate <=> 2-C-Methyl-D-erythritol 4-phosphate. 2-C-Methyl-D-erythritol 4-phosphate + NADP+ <=> 1-Deoxy-D-xylulose 5-phosphate + NADPH + H+ (R05688, EC 1.1.1.267). Catalysed by 1-deoxy-D-xylulose-5-phosphate reductoisomerase: EI545_01205.
3. 2-C-Methyl-D-erythritol 4-phosphate <=> 4-(Cytidine 5'-diphospho)-2-C-methyl-D-erythritol. 2-C-Methyl-D-erythritol 4-phosphate + CTP <=> 4-(Cytidine 5'-diphospho)-2-C-methyl-D-erythritol + Diphosphate (R05633, EC 2.7.7.60). Catalysed by 2-C-methyl-D-erythritol 4-phosphate cytidylyltransferase / 2-C-methyl-D-erythritol 2,4-cyclodiphosphate synthase: EI545_01790.
4. 4-(Cytidine 5'-diphospho)-2-C-methyl-D-erythritol <=> 2-Phospho-4-(cytidine 5'-diphospho)-2-C-methyl-D-erythritol. 4-(Cytidine 5'-diphospho)-2-C-methyl-D-erythritol + ATP <=> 2-Phospho-4-(cytidine 5'-diphospho)-2-C-methyl-D-erythritol + ADP (R05634, EC 2.7.1.148). Catalysed by 4-diphosphocytidyl-2-C-methyl-D-erythritol kinase: EI545_11660.
5. 2-Phospho-4-(cytidine 5'-diphospho)-2-C-methyl-D-erythritol <=> 2-C-Methyl-D-erythritol 2,4-cyclodiphosphate. 2-Phospho-4-(cytidine 5'-diphospho)-2-C-methyl-D-erythritol <=> 2-C-Methyl-D-erythritol 2,4-cyclodiphosphate + CMP (R05637, EC 4.6.1.12). Catalysed by 2-C-methyl-D-erythritol 4-phosphate cytidylyltransferase / 2-C-methyl-D-erythritol 2,4-cyclodiphosphate synthase: EI545_01790.
6. 2-C-Methyl-D-erythritol 2,4-cyclodiphosphate <=> 1-Hydroxy-2-methyl-2-butenyl 4-diphosphate. 2-C-Methyl-D-erythritol 2,4-cyclodiphosphate + 2 Reduced ferredoxin <=> 1-Hydroxy-2-methyl-2-butenyl 4-diphosphate + H2O + 2 Oxidized ferredoxin (R08689, EC 1.17.7.1). Catalysed by (E)-4-hydroxy-3-methylbut-2-enyl-diphosphate synthase: EI545_19830. Alternatively: 1-Hydroxy-2-methyl-2-butenyl 4-diphosphate + H2O + Oxidized flavodoxin <=> 2-C-Methyl-D-erythritol 2,4-cyclodiphosphate + Reduced flavodoxin (R10859, EC 1.17.7.3). Catalysed by (E)-4-hydroxy-3-methylbut-2-enyl-diphosphate synthase: EI545_19830.
7. 1-Hydroxy-2-methyl-2-butenyl 4-diphosphate <=> Isopentenyl diphosphate. 1-Hydroxy-2-methyl-2-butenyl 4-diphosphate + 2 Reduced ferredoxin + 2 H+ <=> Isopentenyl diphosphate + 2 Oxidized ferredoxin + H2O (R05884, EC 1.17.7.4). Catalysed by 4-hydroxy-3-methylbut-2-en-1-yl diphosphate reductase: EI545_08365.
8. Isopentenyl diphosphate <=> Dimethylallyl diphosphate (R01123, EC 5.3.3.2). Catalysed by isopentenyl-diphosphate Delta-isomerase: EI545_18880.

## Reaction sequence 3
1. Phosphoenolpyruvate + D-Erythrose 4-phosphate <=> 2-Dehydro-3-deoxy-D-arabino-heptonate 7-phosphate. Phosphoenolpyruvate + D-Erythrose 4-phosphate + H2O <=> 2-Dehydro-3-deoxy-D-arabino-heptonate 7-phosphate + Orthophosphate (R01826, EC 2.5.1.54). Catalysed by 3-deoxy-7-phosphoheptulonate synthase: EI545_00865.
2. 2-Dehydro-3-deoxy-D-arabino-heptonate 7-phosphate <=> 3-Dehydroquinate. 2-Dehydro-3-deoxy-D-arabino-heptonate 7-phosphate <=> 3-Dehydroquinate + Orthophosphate (R03083, EC 4.2.3.4). Catalysed by 3-dehydroquinate synthase: EI545_19070.
3. 3-Dehydroquinate <=> 3-Dehydroshikimate. 3-Dehydroquinate <=> 3-Dehydroshikimate + H2O (R03084, EC 4.2.1.10). Catalysed by 3-dehydroquinate dehydratase II: aroQ (EI545_06510).
4. 3-Dehydroshikimate <=> Shikimate. Shikimate + NADP+ <=> 3-Dehydroshikimate + NADPH + H+ (R02413, EC 1.1.1.25). Catalysed by shikimate dehydrogenase: EI545_10790.
5. Shikimate <=> Shikimate 3-phosphate. ATP + Shikimate <=> ADP + Shikimate 3-phosphate (R02412, EC 2.7.1.71). Catalysed by shikimate kinase: EI545_19065.
6. Shikimate 3-phosphate <=> 5-O-(1-Carboxyvinyl)-3-phosphoshikimate. Phosphoenolpyruvate + Shikimate 3-phosphate <=> Orthophosphate + 5-O-(1-Carboxyvinyl)-3-phosphoshikimate (R03460, EC 2.5.1.19). Catalysed by 3-phosphoshikimate 1-carboxyvinyltransferase: aroA (EI545_06125).
7. 5-O-(1-Carboxyvinyl)-3-phosphoshikimate <=> Chorismate. 5-O-(1-Carboxyvinyl)-3-phosphoshikimate <=> Chorismate + Orthophosphate (R01714, EC 4.2.3.5). Catalysed by chorismate synthase: EI545_10050.

## Reaction sequence 4
1. Chorismate <=> Anthranilate. Chorismate + Ammonia <=> Anthranilate + Pyruvate + H2O (R00985, EC 4.1.3.27). Catalysed by anthranilate synthase component I: EI545_18545; anthranilate synthase component II: EI545_18465. Alternatively: Chorismate + L-Glutamine <=> Anthranilate + Pyruvate + L-Glutamate (R00986, EC 4.1.3.27). Catalysed by anthranilate synthase component I: EI545_18545; anthranilate synthase component II: EI545_18465.
2. Anthranilate <=> N-(5-Phospho-D-ribosyl)anthranilate. N-(5-Phospho-D-ribosyl)anthranilate + Diphosphate <=> Anthranilate + 5-Phospho-alpha-D-ribose 1-diphosphate (R01073, EC 2.4.2.18). Catalysed by anthranilate phosphoribosyltransferase: trpD (EI545_18460).
3. N-(5-Phospho-D-ribosyl)anthranilate <=> 1-(2-Carboxyphenylamino)-1-deoxy-D-ribulose 5-phosphate (R03509, EC 5.3.1.24). Catalysed by phosphoribosylanthranilate isomerase: EI545_06095.
4. 1-(2-Carboxyphenylamino)-1-deoxy-D-ribulose 5-phosphate <=> Indoleglycerol phosphate. 1-(2-Carboxyphenylamino)-1-deoxy-D-ribulose 5-phosphate <=> Indoleglycerol phosphate + CO2 + H2O (R03508, EC 4.1.1.48). Catalysed by indole-3-glycerol phosphate synthase: trpC (EI545_18455).
5. Indoleglycerol phosphate <=> L-Tryptophan. L-Serine + Indoleglycerol phosphate <=> L-Tryptophan + D-Glyceraldehyde 3-phosphate + H2O (R02722, EC 4.2.1.20). Catalysed by tryptophan synthase alpha chain: EI545_15165; tryptophan synthase beta chain: trpB (EI545_06085).

## Reaction sequence 5 (genes listed for only part of it)
1. Geranylgeranyl diphosphate <=> Prephytoene diphosphate. 2 Geranylgeranyl diphosphate <=> Diphosphate + Prephytoene diphosphate (R02065, EC 2.5.1.32). Catalysed by 15-cis-phytoene synthase: EI545_00340, EI545_18910.
2. Prephytoene diphosphate <=> 15-cis-Phytoene. Prephytoene diphosphate <=> Diphosphate + 15-cis-Phytoene (R04218, EC 2.5.1.32). Catalysed by 15-cis-phytoene synthase: EI545_00340, EI545_18910.
3. 15-cis-Phytoene <=> 15,9'-dicis-Phytofluene. Reaction R09653. No gene is listed for this step.
4. 15,9'-dicis-Phytofluene <=> 9,15,9'-tricis-zeta-Carotene. Reaction R09654. No gene is listed for this step.
5. 9,15,9'-tricis-zeta-Carotene <=> 9,9'-dicis-zeta-Carotene. Reaction R09655. No gene is listed for this step.
6. 9,9'-dicis-zeta-Carotene <=> 7,9,9'-tricis-Neurosporene. Reaction R09656. No gene is listed for this step.
7. 7,9,9'-tricis-Neurosporene <=> 7,9,7',9'-tetracis-Lycopene. Reaction R09658. No gene is listed for this step.
8. 7,9,7',9'-tetracis-Lycopene <=> Lycopene. Reaction R07512. No gene is listed for this step.
9. From the product of step 2: 15-cis-Phytoene <=> all-trans-Phytofluene. 15-cis-Phytoene + Acceptor <=> all-trans-Phytofluene + Reduced acceptor (R09692, EC 1.3.99.28, 1.3.99.29, 1.3.99.31). Catalysed by phytoene desaturase: EI545_18905.
10. all-trans-Phytofluene <=> all-trans-zeta-Carotene. all-trans-Phytofluene + Acceptor <=> all-trans-zeta-Carotene + Reduced acceptor (R04787, EC 1.3.99.28, 1.3.99.29, 1.3.99.31). Catalysed by phytoene desaturase: EI545_18905.
11. all-trans-zeta-Carotene <=> all-trans-Neurosporene. all-trans-zeta-Carotene + Reduced acceptor + Oxygen <=> all-trans-Neurosporene + 2 H2O + Acceptor (R04798, EC 1.3.99.26, 1.3.99.28, 1.3.99.31). Catalysed by phytoene desaturase: EI545_18905.
12. all-trans-Neurosporene <=> Lycopene. all-trans-Neurosporene + Reduced acceptor + Oxygen <=> Lycopene + Acceptor + 2 H2O (R04800, EC 1.3.99.26, 1.3.99.31). Catalysed by phytoene desaturase: EI545_18905.

## Reaction sequence 6
1. Lycopene <=> 1-Hydroxy-1,2-dihydrolycopene. Lycopene + H2O <=> 1-Hydroxy-1,2-dihydrolycopene (R07519, EC 4.2.1.131). Catalysed by carotenoid 1,2-hydratase: EI545_18920.
2. 1-Hydroxy-1,2-dihydrolycopene <=> 3,4-Dehydrorhodopin. 1-Hydroxy-1,2-dihydrolycopene + Acceptor <=> 3,4-Dehydrorhodopin + Reduced acceptor (R07520, EC 1.3.99.27). Catalysed by 1-hydroxycarotenoid 3,4-desaturase: crtI (EI545_18925).
3. 3,4-Dehydrorhodopin <=> Anhydrorhodovibrin. 3,4-Dehydrorhodopin + S-Adenosyl-L-methionine <=> Anhydrorhodovibrin + S-Adenosyl-L-homocysteine (R07521, EC 2.1.1.210). Catalysed by demethylspheroidene O-methyltransferase: EI545_18935.
4. Anhydrorhodovibrin <=> Rhodovibrin. Anhydrorhodovibrin + H2O <=> Rhodovibrin (R07522, EC 4.2.1.131). Catalysed by carotenoid 1,2-hydratase: EI545_18920.
5. Rhodovibrin <=> Hydroxyspirilloxanthin (R07523, EC 1.3.99.27). Catalysed by 1-hydroxycarotenoid 3,4-desaturase: crtI.
6. Hydroxyspirilloxanthin <=> Spirilloxanthin. Hydroxyspirilloxanthin + S-Adenosyl-L-methionine <=> Spirilloxanthin + S-Adenosyl-L-homocysteine (R07524, EC 2.1.1.210). Catalysed by demethylspheroidene O-methyltransferase: EI545_18935.

## Reaction sequence 7
1. 3-Methyl-2-oxobutanoic acid + Acetyl-CoA <=> alpha-Isopropylmalate. alpha-Isopropylmalate + CoA <=> Acetyl-CoA + 3-Methyl-2-oxobutanoic acid + H2O (R01213, EC 2.3.3.13). Catalysed by 2-isopropylmalate synthase: EI545_00345, EI545_07350.
2. alpha-Isopropylmalate <=> (2R,3S)-3-Isopropylmalate. alpha-Isopropylmalate <=> 2-Isopropylmaleate + H2O (R03968, EC 4.2.1.33). Catalysed by 3-isopropylmalate/(R)-2-methylmalate dehydratase large subunit: leuC (EI545_08980); 3-isopropylmalate/(R)-2-methylmalate dehydratase small subunit: leuD (EI545_08965). Then: (2R,3S)-3-Isopropylmalate <=> 2-Isopropylmaleate + H2O (R04001, EC 4.2.1.33). Catalysed by 3-isopropylmalate/(R)-2-methylmalate dehydratase large subunit: leuC; 3-isopropylmalate/(R)-2-methylmalate dehydratase small subunit: leuD.
3. (2R,3S)-3-Isopropylmalate => 4-Methyl-2-oxopentanoate. (2R,3S)-3-Isopropylmalate + NAD+ <=> (2S)-2-Isopropyl-3-oxosuccinate + NADH + H+ (R04426, EC 1.1.1.85). Catalysed by 3-isopropylmalate dehydrogenase: leuB (EI545_08950). Then: 4-Methyl-2-oxopentanoate + CO2 <=> (2S)-2-Isopropyl-3-oxosuccinate (R01652). Non-enzymatic.

## Reaction sequence 8
1. D-Glucose 1-phosphate <=> dTDP-glucose. dTTP + D-Glucose 1-phosphate <=> Diphosphate + dTDP-glucose (R02328, EC 2.7.7.24). Catalysed by glucose-1-phosphate thymidylyltransferase: rfbA (EI545_09435).
2. dTDP-glucose <=> dTDP-4-oxo-6-deoxy-D-glucose. dTDP-glucose <=> dTDP-4-oxo-6-deoxy-D-glucose + H2O (R06513, EC 4.2.1.46). Catalysed by dTDP-glucose 4,6-dehydratase: rfbB (EI545_09425).
3. dTDP-4-oxo-6-deoxy-D-glucose <=> dTDP-4-dehydro-beta-L-rhamnose (R06514, EC 5.1.3.13). Catalysed by dTDP-4-dehydrorhamnose 3,5-epimerase: rfbC (EI545_09420).
4. dTDP-4-dehydro-beta-L-rhamnose <=> dTDP-L-rhamnose. dTDP-L-rhamnose + NADP+ <=> dTDP-4-dehydro-beta-L-rhamnose + NADPH + H+ (R02777, EC 1.1.1.133). Catalysed by dTDP-4-dehydrorhamnose reductase: rfbD (EI545_09430).

## Reaction sequence 9
1. Dimethylallyl diphosphate + Isopentenyl diphosphate <=> Geranyl diphosphate. Dimethylallyl diphosphate + Isopentenyl diphosphate <=> Diphosphate + Geranyl diphosphate (R01658, EC 2.5.1.1). Catalysed by farnesyl diphosphate synthase: EI545_10240; geranylgeranyl diphosphate synthase, type II: EI545_18930.
2. Geranyl diphosphate + Isopentenyl diphosphate <=> trans,trans-Farnesyl diphosphate. Geranyl diphosphate + Isopentenyl diphosphate <=> Diphosphate + trans,trans-Farnesyl diphosphate (R02003, EC 2.5.1.10). Catalysed by farnesyl diphosphate synthase: EI545_10240; geranylgeranyl diphosphate synthase, type II: EI545_18930.
3. trans,trans-Farnesyl diphosphate + Isopentenyl diphosphate <=> Geranylgeranyl diphosphate. trans,trans-Farnesyl diphosphate + Isopentenyl diphosphate <=> Diphosphate + Geranylgeranyl diphosphate (R02061, EC 2.5.1.29). Catalysed by geranylgeranyl diphosphate synthase, type II: EI545_18930.

## Reaction sequence 10
1. L-Serine <=> O-Acetyl-L-serine. L-Serine + Acetyl-CoA <=> O-Acetyl-L-serine + CoA (R00586, EC 2.3.1.30). Catalysed by serine O-acetyltransferase: EI545_17715, cysE (EI545_19560).
2. O-Acetyl-L-serine + Hydrogen sulfide <=> L-Cysteine. O-Acetyl-L-serine + Hydrogen sulfide <=> L-Cysteine + Acetate (R00897, EC 2.5.1.47). Catalysed by cysteine synthase: EI545_06260, EI545_17495.

## Reaction sequence 11 (genes listed for only part of it)
1. 5-Phospho-alpha-D-ribose 1-diphosphate <=> 1-(5-Phospho-D-ribosyl)-ATP. 1-(5-Phospho-D-ribosyl)-ATP + Diphosphate <=> ATP + 5-Phospho-alpha-D-ribose 1-diphosphate (R01071, EC 2.4.2.17). Catalysed by ATP phosphoribosyltransferase: EI545_13140; ATP phosphoribosyltransferase regulatory subunit: EI545_13135.
2. 1-(5-Phospho-D-ribosyl)-ATP <=> Phosphoribosyl-AMP. 1-(5-Phospho-D-ribosyl)-ATP + H2O <=> Phosphoribosyl-AMP + Diphosphate (R04035, EC 3.6.1.31). Catalysed by phosphoribosyl-ATP pyrophosphohydrolase: EI545_16670.
3. Phosphoribosyl-AMP <=> 5-(5-Phospho-D-ribosylaminoformimino)-1-(5-phosphoribosyl)-imidazole-4-carboxamide. Phosphoribosyl-AMP + H2O <=> 5-(5-Phospho-D-ribosylaminoformimino)-1-(5-phosphoribosyl)-imidazole-4-carboxamide (R04037, EC 3.5.4.19). Catalysed by phosphoribosyl-AMP cyclohydrolase: hisI (EI545_01135).
4. 5-(5-Phospho-D-ribosylaminoformimino)-1-(5-phosphoribosyl)-imidazole-4-carboxamide <=> N-(5'-Phospho-D-1'-ribulosylformimino)-5-amino-1-(5''-phospho-D-ribosyl)-4-imidazolecarboxamide (R04640, EC 5.3.1.16). Catalysed by phosphoribosylformimino-5-aminoimidazole carboxamide ribotide isomerase: hisA (EI545_16680).
5. N-(5'-Phospho-D-1'-ribulosylformimino)-5-amino-1-(5''-phospho-D-ribosyl)-4-imidazolecarboxamide <=> D-erythro-1-(Imidazol-4-yl)glycerol 3-phosphate. N-(5'-Phospho-D-1'-ribulosylformimino)-5-amino-1-(5''-phospho-D-ribosyl)-4-imidazolecarboxamide + L-Glutamine <=> D-erythro-1-(Imidazol-4-yl)glycerol 3-phosphate + 1-(5'-Phosphoribosyl)-5-amino-4-imidazolecarboxamide + L-Glutamate (R04558, EC 4.3.2.10). Catalysed by imidazole glycerol-phosphate synthase subunit HisF: hisF (EI545_16675); imidazole glycerol-phosphate synthase subunit HisH: hisH (EI545_16700).
6. D-erythro-1-(Imidazol-4-yl)glycerol 3-phosphate <=> 3-(Imidazol-4-yl)-2-oxopropyl phosphate. D-erythro-1-(Imidazol-4-yl)glycerol 3-phosphate <=> 3-(Imidazol-4-yl)-2-oxopropyl phosphate + H2O (R03457, EC 4.2.1.19). Catalysed by imidazoleglycerol-phosphate dehydratase: hisB (EI545_16705).
7. 3-(Imidazol-4-yl)-2-oxopropyl phosphate <=> L-Histidinol phosphate. L-Histidinol phosphate + 2-Oxoglutarate <=> 3-(Imidazol-4-yl)-2-oxopropyl phosphate + L-Glutamate (R03243, EC 2.6.1.9). Catalysed by histidinol-phosphate aminotransferase: EI545_13215, EI545_18375.
8. L-Histidinol phosphate <=> L-Histidinol. Reaction R03013. No gene is listed for this step.
9. L-Histidinol <=> L-Histidinal. L-Histidinol + NAD+ <=> L-Histidinal + NADH + H+ (R03012, EC 1.1.1.23). Catalysed by histidinol dehydrogenase: hisD (EI545_06305).
10. L-Histidinal <=> L-Histidine. L-Histidinal + H2O + NAD+ <=> L-Histidine + NADH + H+ (R01163, EC 1.1.1.23). Catalysed by histidinol dehydrogenase: hisD.

## Reaction sequence 12 (genes listed for only part of it)
1. L-Glutamate <=> L-Glutamyl-tRNA(Glu). tRNA(Glu) + L-Glutamate + ATP <=> L-Glutamyl-tRNA(Glu) + Diphosphate + AMP (R05578, EC 6.1.1.17). Catalysed by glutamyl-tRNA synthetase: EI545_07300, EI545_18430.
2. L-Glutamyl-tRNA(Glu) <=> (S)-4-Amino-5-oxopentanoate. Reaction R04109. No gene is listed for this step.
3. (S)-4-Amino-5-oxopentanoate <=> 5-Aminolevulinate. 5-Aminolevulinate <=> (S)-4-Amino-5-oxopentanoate (R02272, EC 5.4.3.8). Catalysed by glutamate-1-semialdehyde 2,1-aminomutase: EI545_14670, EI545_16105.
4. 5-Aminolevulinate <=> Porphobilinogen. 2 5-Aminolevulinate <=> Porphobilinogen + 2 H2O (R00036, EC 4.2.1.24). Catalysed by porphobilinogen synthase: hemB (EI545_00250).
5. Porphobilinogen <=> Hydroxymethylbilane. 4 Porphobilinogen + H2O <=> Hydroxymethylbilane + 4 Ammonia (R00084, EC 2.5.1.61). Catalysed by hydroxymethylbilane synthase: EI545_07860.
6. Hydroxymethylbilane <=> Uroporphyrinogen III. Hydroxymethylbilane <=> Uroporphyrinogen III + H2O (R03165, EC 4.2.1.75). Catalysed by uroporphyrinogen-III synthase: EI545_11505.
7. Uroporphyrinogen III <=> Coproporphyrinogen III. Uroporphyrinogen III <=> Coproporphyrinogen III + 4 CO2 (R03197, EC 4.1.1.37). Catalysed by uroporphyrinogen decarboxylase: EI545_07855.
8. Coproporphyrinogen III <=> Protoporphyrinogen IX. Coproporphyrinogen III + Oxygen <=> Protoporphyrinogen IX + 2 CO2 + 2 H2O (R03220, EC 1.3.3.3). Catalysed by coproporphyrinogen III oxidase: EI545_08590. Alternatively: Coproporphyrinogen III + 2 S-Adenosyl-L-methionine <=> Protoporphyrinogen IX + 2 CO2 + 2 L-Methionine + 2 5'-Deoxyadenosine (R06895, EC 1.3.98.3). Catalysed by oxygen-independent coproporphyrinogen III oxidase: hemN (EI545_08685).
9. Protoporphyrinogen IX => Protoporphyrin. Protoporphyrinogen IX + 3 Acceptor <=> Protoporphyrin + 3 Reduced acceptor (R12605, EC 1.3.99.-). Catalysed by protoporphyrinogen IX oxidase: EI545_04275, hemJ (EI545_10800).
10. Protoporphyrin <=> Heme. Protoporphyrin + Fe2+ <=> Heme + 2 H+ (R00310, EC 4.98.1.1). Catalysed by protoporphyrin/coproporphyrin ferrochelatase: EI545_10630.

## Reaction sequence 13 (genes listed for only part of it)
1. D-Ribulose 1,5-bisphosphate <=> 2-Phosphoglycolate + 3-Phospho-D-glycerate. Reaction R03140. No gene is listed for this step.
2. 2-Phosphoglycolate <=> Glycolate. 2-Phosphoglycolate + H2O <=> Glycolate + Orthophosphate (R01334, EC 3.1.3.18). Catalysed by phosphoglycolate phosphatase: gph (EI545_00160), EI545_03580, EI545_16245.
3. Glycolate + Oxygen <=> Glyoxylate + Hydrogen peroxide (R00475, EC 1.1.3.15). Catalysed by glycolate dehydrogenase FAD-binding subunit: EI545_14380; glycolate dehydrogenase iron-sulfur subunit: EI545_14385.
4. Hydrogen peroxide <=> Oxygen. 2 Hydrogen peroxide <=> Oxygen + 2 H2O (R00009, EC 1.11.1.6). Catalysed by catalase: EI545_04180.
5. From the product of step 3: Glyoxylate + L-Glutamate <=> 2-Oxoglutarate + Glycine. Glycine + 2-Oxoglutarate <=> Glyoxylate + L-Glutamate (R00372, EC 2.6.1.44, 2.6.1.-). Catalysed by alanine-glyoxylate transaminase / serine-glyoxylate transaminase / serine-pyruvate transaminase: EI545_00075, EI545_14940, EI545_19035; 2-aminoadipate transaminase: EI545_15830.
* Alternative to step 5: Glyoxylate => Glycine. L-Alanine + Glyoxylate <=> Pyruvate + Glycine (R00369, EC 2.6.1.44, 2.6.1.-). Catalysed by alanine-glyoxylate transaminase / serine-glyoxylate transaminase / serine-pyruvate transaminase: EI545_00075, EI545_14940, EI545_19035; 2-aminoadipate transaminase: EI545_15830.
6. Glycine <=> L-Serine. 5,10-Methylenetetrahydrofolate + Glycine + H2O <=> Tetrahydrofolate + L-Serine (R00945, EC 2.1.2.1). Catalysed by glycine hydroxymethyltransferase: EI545_06910, EI545_07175.
7. L-Serine + Glyoxylate <=> Hydroxypyruvate + Glycine (R00588, EC 2.6.1.45). Catalysed by alanine-glyoxylate transaminase / serine-glyoxylate transaminase / serine-pyruvate transaminase: EI545_00075, EI545_14940, EI545_19035.
8. Hydroxypyruvate <=> D-Glycerate. D-Glycerate + NAD+ <=> Hydroxypyruvate + NADH + H+ (R01388, EC 1.1.1.26, 1.1.1.81). Catalysed by glyoxylate reductase: EI545_07450; glyoxylate/hydroxypyruvate reductase: EI545_07400. Alternatively: D-Glycerate + NADP+ <=> Hydroxypyruvate + NADPH + H+ (R01392, EC 1.1.1.79, 1.1.1.81). Catalysed by glyoxylate/hydroxypyruvate reductase: EI545_07400.
9. D-Glycerate <=> 3-Phospho-D-glycerate. Reaction R01514. No gene is listed for this step.
10. From the product of step 7: Glycine <=> Ammonia. Glycine + Tetrahydrofolate + NAD+ <=> 5,10-Methylenetetrahydrofolate + Ammonia + CO2 + NADH + H+ (R01221, EC 1.4.1.27). Catalysed by glycine cleavage system P protein (glycine dehydrogenase): gcvP (EI545_07280); dihydrolipoyl dehydrogenase: lpdA (EI545_07055), lpdA (EI545_19910); glycine cleavage system T protein (aminomethyltransferase): gcvT (EI545_07290), EI545_08455, EI545_08485, EI545_16120; glycine cleavage system H protein: gcvH (EI545_07285).

## Reaction sequence 14 (genes listed for only part of it)
1. GTP <=> 2,5-Diamino-6-(5-phospho-D-ribosylamino)pyrimidin-4(3H)-one. GTP + 4 H2O <=> Formate + 2,5-Diamino-6-(5-phospho-D-ribosylamino)pyrimidin-4(3H)-one + 2 Orthophosphate (R00425, EC 3.5.4.25). Catalysed by GTP cyclohydrolase II: ribA (EI545_09670); 3,4-dihydroxy 2-butanone 4-phosphate synthase / GTP cyclohydrolase II: ribB (EI545_16495).
2. 2,5-Diamino-6-(5-phospho-D-ribosylamino)pyrimidin-4(3H)-one <=> 5-Amino-6-(5'-phosphoribosylamino)uracil. 2,5-Diamino-6-(5-phospho-D-ribosylamino)pyrimidin-4(3H)-one + H2O <=> 5-Amino-6-(5'-phosphoribosylamino)uracil + Ammonia (R03459, EC 3.5.4.26). Catalysed by diaminohydroxyphosphoribosylaminopyrimidine deaminase / 5-amino-6-(5-phosphoribosylamino)uracil reductase: ribD (EI545_17285).
3. 5-Amino-6-(5'-phosphoribosylamino)uracil <=> 5-Amino-6-(5'-phospho-D-ribitylamino)uracil. 5-Amino-6-(5'-phospho-D-ribitylamino)uracil + NADP+ <=> 5-Amino-6-(5'-phosphoribosylamino)uracil + NADPH + H+ (R03458, EC 1.1.1.193). Catalysed by diaminohydroxyphosphoribosylaminopyrimidine deaminase / 5-amino-6-(5-phosphoribosylamino)uracil reductase: ribD.
4. 5-Amino-6-(5'-phospho-D-ribitylamino)uracil <=> 5-Amino-6-(1-D-ribitylamino)uracil. Reaction R07280. No gene is listed for this step.
5. New starting compound: D-Ribulose 5-phosphate <=> L-3,4-Dihydroxybutan-2-one 4-phosphate. D-Ribulose 5-phosphate <=> L-3,4-Dihydroxybutan-2-one 4-phosphate + Formate (R07281, EC 4.1.99.12). Catalysed by 3,4-dihydroxy 2-butanone 4-phosphate synthase / GTP cyclohydrolase II: ribB.
6. 5-Amino-6-(1-D-ribitylamino)uracil + L-3,4-Dihydroxybutan-2-one 4-phosphate <=> 6,7-Dimethyl-8-(D-ribityl)lumazine. 5-Amino-6-(1-D-ribitylamino)uracil + L-3,4-Dihydroxybutan-2-one 4-phosphate <=> 6,7-Dimethyl-8-(D-ribityl)lumazine + 2 H2O + Orthophosphate (R04457, EC 2.5.1.78). Catalysed by 6,7-dimethyl-8-ribityllumazine synthase: EI545_16500.
7. 6,7-Dimethyl-8-(D-ribityl)lumazine <=> Riboflavin. 2 6,7-Dimethyl-8-(D-ribityl)lumazine <=> Riboflavin + 5-Amino-6-(1-D-ribitylamino)uracil (R00066, EC 2.5.1.9). Catalysed by riboflavin synthase: EI545_16560.
8. Riboflavin <=> FMN. ATP + Riboflavin <=> ADP + FMN (R00549, EC 2.7.1.26). Catalysed by riboflavin kinase / FMN adenylyltransferase: EI545_13320.
9. FMN <=> FAD. ATP + FMN <=> Diphosphate + FAD (R00161, EC 2.7.7.2). Catalysed by riboflavin kinase / FMN adenylyltransferase: EI545_13320.

## Reaction sequence 15 (genes listed for only part of it)
1. L-Aspartate <=> 4-Phospho-L-aspartate. ATP + L-Aspartate <=> ADP + 4-Phospho-L-aspartate (R00480, EC 2.7.2.4). Catalysed by aspartate kinase: EI545_02670.
2. 4-Phospho-L-aspartate <=> L-Aspartate 4-semialdehyde. L-Aspartate 4-semialdehyde + Orthophosphate + NADP+ <=> 4-Phospho-L-aspartate + NADPH + H+ (R02291, EC 1.2.1.11). Catalysed by aspartate-semialdehyde dehydrogenase: EI545_13670.
3. L-Aspartate 4-semialdehyde <=> (2S,4S)-4-Hydroxy-2,3,4,5-tetrahydrodipicolinate. L-Aspartate 4-semialdehyde + Pyruvate <=> (2S,4S)-4-Hydroxy-2,3,4,5-tetrahydrodipicolinate + H2O (R10147, EC 4.3.3.7). Catalysed by 4-hydroxy-tetrahydrodipicolinate synthase: EI545_09010.
4. (2S,4S)-4-Hydroxy-2,3,4,5-tetrahydrodipicolinate <=> 2,3,4,5-Tetrahydrodipicolinate. 2,3,4,5-Tetrahydrodipicolinate + NAD+ + H2O <=> (2S,4S)-4-Hydroxy-2,3,4,5-tetrahydrodipicolinate + NADH + H+ (R04198, EC 1.17.1.8). Catalysed by 4-hydroxy-tetrahydrodipicolinate reductase: EI545_09295. Alternatively: 2,3,4,5-Tetrahydrodipicolinate + NADP+ + H2O <=> (2S,4S)-4-Hydroxy-2,3,4,5-tetrahydrodipicolinate + NADPH + H+ (R04199, EC 1.17.1.8). Catalysed by 4-hydroxy-tetrahydrodipicolinate reductase: EI545_09295.
5. 2,3,4,5-Tetrahydrodipicolinate <=> LL-2,6-Diaminoheptanedioate. Reaction R07613. No gene is listed for this step.
6. LL-2,6-Diaminoheptanedioate <=> meso-2,6-Diaminoheptanedioate (R02735, EC 5.1.1.7). Catalysed by diaminopimelate epimerase: EI545_11905.
7. meso-2,6-Diaminoheptanedioate <=> L-Lysine. meso-2,6-Diaminoheptanedioate <=> L-Lysine + CO2 (R00451, EC 4.1.1.20). Catalysed by diaminopimelate decarboxylase: lysA (EI545_09625).

## Reaction sequence 16 (genes listed for only part of it)
1. Acetyl-CoA + Oxaloacetate <=> Citrate. Citrate + CoA <=> Acetyl-CoA + H2O + Oxaloacetate (R00351, EC 2.3.3.1). Catalysed by citrate synthase: EI545_18425.
2. Citrate <=> cis-Aconitate. Citrate <=> cis-Aconitate + H2O (R01325, EC 4.2.1.3). Catalysed by aconitate hydratase A / 2-methylisocitrate dehydratase: acnA (EI545_18100).
3. cis-Aconitate <=> Isocitrate. Isocitrate <=> cis-Aconitate + H2O (R01900, EC 4.2.1.3). Catalysed by aconitate hydratase A / 2-methylisocitrate dehydratase: acnA.
4. Isocitrate <=> Glyoxylate. Reaction R00479. No gene is listed for this step.
5. Acetyl-CoA + Glyoxylate <=> (S)-Malate. (S)-Malate + CoA <=> Acetyl-CoA + H2O + Glyoxylate (R00472, EC 2.3.3.9). Catalysed by malate synthase: EI545_18320.
6. (S)-Malate <=> Oxaloacetate. (S)-Malate + NAD+ <=> Oxaloacetate + NADH + H+ (R00342, EC 1.1.1.37). Catalysed by malate dehydrogenase: mdh (EI545_06990).

## Reaction sequence 17 (genes listed for only part of it)
1. Chorismate <=> 4-Hydroxybenzoate. Reaction R01302. No gene is listed for this step.
2. 4-Hydroxybenzoate + all-trans-Polyprenyl diphosphate <=> 4-Hydroxy-3-polyprenylbenzoate. all-trans-Polyprenyl diphosphate + 4-Hydroxybenzoate <=> 4-Hydroxy-3-polyprenylbenzoate + Diphosphate (R05000, EC 2.5.1.39). Catalysed by 4-hydroxybenzoate polyprenyltransferase: EI545_14455.
3. 4-Hydroxy-3-polyprenylbenzoate <=> 2-Polyprenylphenol. Reaction R04985. No gene is listed for this step.
4. 2-Polyprenylphenol <=> 2-Polyprenyl-6-hydroxyphenol. Reaction R08768. No gene is listed for this step.
5. 2-Polyprenyl-6-hydroxyphenol <=> 2-Polyprenyl-6-methoxyphenol. 2-Polyprenyl-6-hydroxyphenol + S-Adenosyl-L-methionine <=> 2-Polyprenyl-6-methoxyphenol + S-Adenosyl-L-homocysteine (R08769, EC 2.1.1.222). Catalysed by 2-polyprenyl-6-hydroxyphenyl methylase / 3-demethylubiquinone-9 3-methyltransferase: ubiG (EI545_10225).

This pathway is Biosynthesis of secondary metabolites - Tabrizicola piscis.
KEGG pathway taw01110
Class: Pathway map
